One subsystem of AGORA2 Bacteroides salyersiae WAL 10018, a genome-scale metabolic model of Bacteroides salyersiae WAL 10018, version 2.01: 12 reactions and 13 genes.

reaction | equation | compartment | EC | gene rule | PMID
adenylsuccinate lyase | N6-(1,2-Dicarboxyethyl)-AMP ⇌ AMP + Fumarate | cytosol | 4.3.2.2 | 1121101.3.peg.4093 | -
adenylosuccinate lyase | (S)-2-[5-Amino-1-(5-phospho-D-ribosyl)imidazole-4-carboxamido]succinate ⇌ 5-Amino-1-(5-Phospho-D-ribosyl)imidazole-4-carboxamide + Fumarate | cytosol | 4.3.2.2 | 1121101.3.peg.4093 | -
Phosphoribosylaminoimidazolecarboxamide Formyltransferase | 10-Formyltetrahydrofolate + 5-Amino-1-(5-Phospho-D-ribosyl)imidazole-4-carboxamide ⇌ 5-Formamido-1-(5-phospho-D-ribosyl)imidazole-4-carboxamide + 5,6,7,8-Tetrahydrofolate | cytosol | 2.1.2.3 | 1121101.3.41_12.peg or 1121101.3.4194_12.peg | -
IMP Cyclohydrolase | Water + IMP ⇌ 5-Formamido-1-(5-phospho-D-ribosyl)imidazole-4-carboxamide | cytosol | 2.1.2.3, 3.5.4.10 | 1121101.3.41_12.peg or 1121101.3.4194_12.peg | -
Glutamine Phosphoribosyldiphosphate Amidotransferase | L-glutamine + Water + 5-Phospho-alpha-D-ribose 1-diphosphate → L-glutamate + Diphosphate + 5-Phospho-beta-D-ribosylamine | cytosol | 2.4.2.14 | 1121101.3.104.peg or 1121101.3.563.peg | -
phosphoribosylglycinamide synthetase | ATP + Glycine + 5-Phospho-beta-D-ribosylamine → ADP + N1-(5-Phospho-D-ribosyl)glycinamide + proton + hydrogenphosphate | cytosol | 6.3.4.13 | 1121101.3.1849.peg | -
phosphoribosylglycinamide formyltransferase, irreversible | 10-Formyltetrahydrofolate + N1-(5-Phospho-D-ribosyl)glycinamide → N2-Formyl-N1-(5-phospho-D-ribosyl)glycinamide + proton + 5,6,7,8-Tetrahydrofolate | cytosol | 2.1.2.2 | 1121101.3.1733_3.peg or 1121101.3.3741_4.peg | -
Phosphoribosylformylglycinamidine Synthase | ATP + N2-Formyl-N1-(5-phospho-D-ribosyl)glycinamide + L-glutamine + Water → ADP + 2-(Formamido)-N1-(5-phospho-D-ribosyl)acetamidine + L-glutamate + proton + hydrogenphosphate | cytosol | 6.3.5.3 | 1121101.3.2508_5_6.peg or 1121101.3.2508_5_6.peg | -
phosphoribosylaminoimidazole synthase | ATP + 2-(Formamido)-N1-(5-phospho-D-ribosyl)acetamidine → ADP + 5-amino-1-(5-phospho-D-ribosyl)imidazole + 2 proton + hydrogenphosphate | cytosol | 6.3.3.1 | 1121101.3.925_8.peg | -
Phosphoribosylaminoimidazole carboxylase | 5-amino-1-(5-phospho-D-ribosyl)imidazole + ATP + Bicarbonate → 5-amino-1-(5-phospho-D-ribosyl)imidazole-4-carboxylate + ADP + proton + hydrogenphosphate | cytosol | 4.1.1.21 | 1121101.3.2181_22.peg | -
phosphoribosylaminoimidazolesuccinocarboxamide synthase | 5-amino-1-(5-phospho-D-ribosyl)imidazole-4-carboxylate + L-aspartate + ATP → (S)-2-[5-Amino-1-(5-phospho-D-ribosyl)imidazole-4-carboxamido]succinate + ADP + proton + hydrogenphosphate | cytosol | 6.3.2.6 | 1121101.3.914_10.peg | -
GAR transformylase-T | ATP + Formate + N1-(5-Phospho-D-ribosyl)glycinamide → ADP + N2-Formyl-N1-(5-phospho-D-ribosyl)glycinamide + proton + hydrogenphosphate | cytosol | 2.1.2.- | g.29562.CDS.3838 | -

Subsystem: Purine synthesis